Cofactor and Prosthetic Group Metabolism in an organism or community that the file does not name
Subsystem of JX_bin_7_pep (JianfengLiu1/Biohydrogen_GEMs_iMeta), a genome-scale metabolic model of an organism or community that the file does not name. It holds 9 reactions and 5 genes.
The model file names no subsystems; reactions are grouped by the subsystem or pathway that their identifiers have in BiGG, VMH, KEGG or MetaCyc, so a group may be only a fragment of its pathway.

reaction | equation | compartment | EC | gene rule | PMID
4-(cytidine 5'-diphospho)-2-C-methyl-D-erythritol kinase | 4-(cytidine 5'-diphospho)-2-C-methyl-D-erythritol + ATP => 2-phospho-4-(cytidine 5'-diphospho)-2-C-methyl-D-erythritol + ADP + H+ | cytosol | - | - | -
Dephospho-CoA kinase | ATP + Dephospho-CoA => ADP + CoA + H+ | cytosol | - | JX_bin_7_GM000523 | -
ATP:GTP 3'-diphosphotransferase | ATP + GTP => AMP + Guanosine 3'-diphosphate 5'-triphosphate + H+ | cytosol | 2.7.6.5 | JX_bin_7_GM000321 | -
Purine-nucleoside phosphorylase | Phosphate + N Ribosylnicotinamide <=> Nicotinamide + Alpha-D-Ribose 1-phosphate + H+ | cytosol | - | - | -
Staphyloferrin A Mediated Iron Acquisition | Fe2+ + Staphyloferrin A <=> Iron bound extracellular staphyloferrin A | extracellular space | - | JX_bin_7_GM000116 | -
Staphyloferrin B Mediated Iron Acquisition | Fe2+ + Staphyloferrin B <=> Iron bound extracellular staphyloferrin B | extracellular space | - | JX_bin_7_GM000116 | -
Hydrogen peroxide reductase (thioredoxin) | Hydrogen peroxide + Reduced thioredoxin => 2 H2O + Oxidized thioredoxin | cytosol | 1.11.1.15, 1.11.1.16 | JX_bin_7_GM000163 or JX_bin_7_GM001043 | -
Pantothenate synthase | Beta-Alanine + ATP + (R)-Pantoate => AMP + (R)-Pantothenate + Diphosphate | cytosol | - | - | -
Thiazole phosphate synthesis | ATP + L-Cysteine + 1-deoxy-D-xylulose 5-phosphate + L-Tyrosine => 4-Hydroxy-benzyl alcohol + 4-Methyl-5-(2-phosphoethyl)-thiazole + L-Alanine + AMP + CO2 + H2O + Diphosphate | cytosol | - | - | -